XR_LR (itsamit/BovineGut): Ubiquinone and other terpenoid-quinone biosynthesis
Organism: an organism or community that the file does not name
21 reactions and 14 genes.
The model file names no subsystems; reactions are grouped by the subsystem or pathway that their identifiers have in BiGG, VMH, KEGG or MetaCyc, so a group may be only a fragment of its pathway.

1. L-Tyrosine:2-oxoglutarate aminotransferase (rxn00527_c0lr), EC 2.6.1.1, 2.6.1.5, 2.6.1.57
   2-Oxoglutarate + L-Tyrosine <=> L-Glutamate + p-hydroxyphenylpyruvate  (c0lr)
   Genes: fig|6666666.1104740.peg.1290 or fig|6666666.1104740.peg.1809 or fig|6666666.1104740.peg.1317 or ((fig|6666666.1104740.peg.2019) and unknown gene)

2. rxn03397_c0lr, EC 2.1.1.201
   S-Adenosyl-L-methionine + 2-Octaprenyl-6-methoxy-1,4-benzoquinone => 2-Octaprenyl-3-methyl-6-methoxy-1,4-benzoquinone + S-Adenosyl-homocysteine + H+  (c0lr)
   Genes: unknown gene

3. 2 Octaprenyl 3 methyl 6 methoxy 1 4 benzoquinone NADPH2 oxygen oxidoreductase (rxn04139_c0lr), EC 1.14.13.-
   H+ + 2-Octaprenyl-3-methyl-6-methoxy-1,4-benzoquinone + O2 + NADPH => 2-Octaprenyl-3-methyl-5-hydroxy-6-methoxy-1,4-benzoquinone + H2O + NADP  (c0lr)
   Genes: unknown gene

4. 3-demethylubiquinone-9 3-o-methyltransferase (rxn11946_c0lr), EC 2.1.1.64
   2-Octaprenyl-3-methyl-5-hydroxy-6-methoxy-1,4-benzoquinone + S-Adenosyl-L-methionine => Ubiquinone-8 + S-Adenosyl-homocysteine + H+  (c0lr)
   Genes: unknown gene

5. S adenosyl L methionine 3 all trans octaprenylbenzene 1 2 diol 2 O methyltransferase (rxn03395_c0lr), EC 2.1.1.222
   2-Octaprenyl-6-hydroxyphenol + S-Adenosyl-L-methionine => H+ + S-Adenosyl-homocysteine + 2-Octaprenyl-6-methoxyphenol  (c0lr)
   Genes: unknown gene

6. all trans octaprenyl diphosphate 4 hydroxybenzoate 3 octaprenyltransferase (rxn03893_c0lr), EC 2.5.1.-, 2.5.1.39
   4-Hydroxybenzoate + Farnesylfarnesylgeraniol => 3-Octaprenyl-4-hydroxybenzoate + PPi + H+  (c0lr)
   Genes: unknown gene

7. 3 octaprenyl 4 hydroxybenzoate carboxy lyase (rxn03393_c0lr), EC 4.1.1.-
   3-Octaprenyl-4-hydroxybenzoate + H+ => 2-Octaprenylphenol + CO2  (c0lr)
   Genes: unknown gene

8. L-Tyrosine:2-oxoglutarate aminotransferase (rxn00527_c0pr), EC 2.6.1.1, 2.6.1.5, 2.6.1.57
   2-Oxoglutarate + L-Tyrosine <=> L-Glutamate + p-hydroxyphenylpyruvate  (c0pr)
   Genes: fig|6666666.670881.peg.2014 or fig|6666666.670881.peg.1239 or fig|6666666.670881.peg.1078 or fig|6666666.670881.peg.1239 or (fig|6666666.670881.peg.3043 and fig|6666666.670881.peg.392)

9. O-Succinylbenzoate:CoA ligase (AMP-forming) (rxn02831_c0pr), EC 6.2.1.26
   Succinylbenzoate + ATP + CoA <=> PPi + AMP + H+ + Succinylbenzoyl-CoA  (c0pr)
   Genes: fig|6666666.670881.peg.1772

10. 4 2 carboxyphenyl 4 oxobutanoyl CoA dehydratase cyclizing (rxn05024_c0pr), EC 4.1.3.36
   H+ + Succinylbenzoyl-CoA => 1,4-Dihydroxy-2-naphthoyl-CoA + H2O  (c0pr)
   Genes: fig|6666666.670881.peg.1774

11. Chorismate hydroxymutase (rxn01258_c0pr), EC 5.4.4.2, 5.4.99.6
   Chorismate <=> Isochorismate  (c0pr)
   Genes: fig|6666666.670881.peg.1776 or fig|6666666.670881.peg.1776 or fig|6666666.670881.peg.1776

12. 2 succinyl 5 enolpyruvyl 6 hydroxy 3 cyclohexene 1 carboxylate synthase (rxn11702_c0pr), EC 2.2.1.9
   Isochorismate + 2-Oxoglutarate + H+ => 2-Succinyl-5-enolpyruvyl-6-hydroxy-3-cyclohexene-1-carboxylate + CO2  (c0pr)
   Genes: fig|6666666.670881.peg.1775

13. 2-succinyl-6-hydroxy-2,4-cyclohexadiene-1-carboxylate synthase (rxn11703_c0pr), EC 4.2.99.20
   2-Succinyl-5-enolpyruvyl-6-hydroxy-3-cyclohexene-1-carboxylate => SHCHC + Pyruvate  (c0pr)
   Genes: unknown gene

14. 1R 6R 6 hydroxy 2 succinylcyclohexa 2 4 diene 1 carboxylate hydrolyase 2 succinylbenzoate forming (rxn02832_c0pr), EC 4.2.1.113
   H2O + Succinylbenzoate <=> SHCHC  (c0pr)
   Genes: fig|6666666.670881.peg.1773

15. rxn03397_c0pr, EC 2.1.1.201
   2-Octaprenyl-6-methoxy-1,4-benzoquinone + S-Adenosyl-L-methionine => 2-Octaprenyl-3-methyl-6-methoxy-1,4-benzoquinone + S-Adenosyl-homocysteine + H+  (c0pr)
   Genes: unknown gene

16. 2 Octaprenyl 3 methyl 6 methoxy 1 4 benzoquinone NADPH2 oxygen oxidoreductase (rxn04139_c0pr), EC 1.14.13.-
   H+ + 2-Octaprenyl-3-methyl-6-methoxy-1,4-benzoquinone + NADPH + O2 => NADP + H2O + 2-Octaprenyl-3-methyl-5-hydroxy-6-methoxy-1,4-benzoquinone  (c0pr)
   Genes: unknown gene

17. 3-demethylubiquinone-9 3-o-methyltransferase (rxn11946_c0pr), EC 2.1.1.64
   2-Octaprenyl-3-methyl-5-hydroxy-6-methoxy-1,4-benzoquinone + S-Adenosyl-L-methionine => S-Adenosyl-homocysteine + H+ + Ubiquinone-8  (c0pr)
   Genes: unknown gene

18. S adenosyl L methionine 3 all trans octaprenylbenzene 1 2 diol 2 O methyltransferase (rxn03395_c0pr), EC 2.1.1.222
   2-Octaprenyl-6-hydroxyphenol + S-Adenosyl-L-methionine => 2-Octaprenyl-6-methoxyphenol + S-Adenosyl-homocysteine + H+  (c0pr)
   Genes: unknown gene

19. chorismate pyruvate-lyase (4-hydroxybenzoate-forming) (rxn00966_c0pr), EC 4.1.3.40
   Chorismate => 4-Hydroxybenzoate + Pyruvate  (c0pr)
   Genes: unknown gene

20. all trans octaprenyl diphosphate 4 hydroxybenzoate 3 octaprenyltransferase (rxn03893_c0pr), EC 2.5.1.-, 2.5.1.39
   4-Hydroxybenzoate + Farnesylfarnesylgeraniol => H+ + 3-Octaprenyl-4-hydroxybenzoate + PPi  (c0pr)
   Genes: unknown gene

21. 3 octaprenyl 4 hydroxybenzoate carboxy lyase (rxn03393_c0pr), EC 4.1.1.-
   3-Octaprenyl-4-hydroxybenzoate + H+ => 2-Octaprenylphenol + CO2  (c0pr)
   Genes: unknown gene